One subsystem of E. lenta ATCC 25559 (complicatedZ/CGP), a genome-scale metabolic model of an organism or community that the file does not name: 12 reactions and 9 genes.
The model file names no subsystems; reactions are grouped by the subsystem or pathway that their identifiers have in BiGG, VMH, KEGG or MetaCyc, so a group may be only a fragment of its pathway.

- CoA + apo-ACP <-> Adenosine 3-5-bisphosphate + ACP in the cytosol. CoA:apo-[acyl-carrier-protein] pantetheinephosphotransferase (EC 2.7.8.-, 2.7.8.7), encoded by BGFGDJBK_01333.
- ATP + PAN -> ADP + H+ + 4-phosphopantothenate in the cytosol. ATP:pantothenate 4'-phosphotransferase (EC 2.7.1.33), encoded by BGFGDJBK_00999 or BGFGDJBK_00208.
- CTP + L-Cysteine + 4-phosphopantothenate -> PPi + CMP + 2 H+ + (R)-4'-Phosphopantothenoyl-L-cysteine in the cytosol. (R)-4'-Phosphopantothenate:L-cysteine ligase (EC 6.3.2.5), encoded by BGFGDJBK_00044.
- H+ + (R)-4'-Phosphopantothenoyl-L-cysteine -> CO2 + Phosphopantetheine in the cytosol. N-[(R)-4'-Phosphopantothenoyl]-L-cysteine carboxy-lyase (EC 4.1.1.36), encoded by BGFGDJBK_00044.
- ATP + Phosphopantetheine -> PPi + Dephospho-CoA in the cytosol. ATP:pantetheine-4'-phosphate adenylyltransferase (EC 2.7.7.3), encoded by BGFGDJBK_01156.
- ATP + Dephospho-CoA -> ADP + CoA + H+ in the cytosol. ATP:dephospho-CoA 3'-phosphotransferase (EC 2.7.1.24), encoded by BGFGDJBK_03007.
- ATP + L-Cysteine + 4-phosphopantothenate -> PPi + AMP + 2 H+ + (R)-4'-Phosphopantothenoyl-L-cysteine in the cytosol. (R)-4'-Phosphopantothenate:L-cysteine ligase (EC 6.3.2.5, 6.3.2.51), encoded by BGFGDJBK_00044.
- ATP + N-Pantothenoylcysteine -> ADP + H+ + (R)-4'-Phosphopantothenoyl-L-cysteine in the cytosol. ATP:pantothenate 4'-phosphotransferase (EC 2.7.1.33), encoded by BGFGDJBK_00999 or BGFGDJBK_00208.
- ATP + Pantetheine -> ADP + H+ + Phosphopantetheine in the cytosol. ATP:pantothenate 4'-phosphotransferase (EC 2.7.1.33, 2.7.1.34), encoded by BGFGDJBK_00999 or BGFGDJBK_00208.
- NADPH + H+ + ALCTT <-> NADP + 2,3-Dihydroxy-isovalerate in the cytosol. 2,3-Dihydroxy-3-methylbutanoate:NADP+ oxidoreductase (isomerizing) (EC 1.1.1.86), encoded by BGFGDJBK_02859.
- 2,3-Dihydroxy-isovalerate -> H2O + 3-Methyl-2-oxobutanoate in the cytosol. 2,3-Dihydroxy-3-methylbutanoate hydro-lyase (EC 4.2.1.9), encoded by BGFGDJBK_02862.
- H2O + 3-Methyl-2-oxobutanoate + 5-10-Methylenetetrahydrofolate <-> Tetrahydrofolate + 2-Dehydropantoate in the cytosol. 5,10-Methylenetetrahydrofolate:3-methyl-2-oxobutanoate hydroxymethyltransferase (EC 2.1.2.11), encoded by BGFGDJBK_02550.

Genes: BGFGDJBK_00044, BGFGDJBK_02862, BGFGDJBK_03007, BGFGDJBK_01156, BGFGDJBK_01333, BGFGDJBK_00999, BGFGDJBK_00208, BGFGDJBK_02550, BGFGDJBK_02859

Subsystem: Pantothenate and CoA biosynthesis